Pathway: Cysteine and methionine metabolism - Bacillus velezensis UCMB5113
KEGG pathway bamn00270
Organism: Bacillus velezensis UCMB5113 (Prokaryotes > Bacteria > Bacilli > Bacillus)
The steps and any description are KEGG's general ones. This genome's genes are matched to them by orthology.
Class: Metabolism > Amino acid metabolism

Cysteine and methionine are sulfur-containing amino acids. Cysteine is synthesized from serine through different pathways in different organism groups. In bacteria and plants, cysteine is converted from serine (via acetylserine) by transfer of hydrogen sulfide. In animals, methionine-derived homocysteine is used as sulfur source and its condensation product with serine (cystathionine) is converted to cysteine. Cysteine is metabolized to pyruvate in multiple routes. Methionine is an essential amino acid, which animals cannot synthesize. In bacteria and plants, methionine is synthesized from aspartate. S-Adenosylmethionine (SAM), synthesized from methionine and ATP, is a methyl group donor in many important transfer reactions including DNA methylation for regulation of gene expression. SAM may also be used to regenerate methionine in the methionine salvage pathway.

Methionine salvage pathway (module M00034, complete in this genome):
1. L-Methionine => S-Adenosyl-L-methionine. Orthophosphate + Diphosphate + S-Adenosyl-L-methionine <=> ATP + L-Methionine + H2O (R00177, EC 2.5.1.6). Catalysed by S-adenosylmethionine synthetase: metK (BASU_2698).
2. S-Adenosyl-L-methionine => S-Adenosylmethioninamine. S-Adenosyl-L-methionine + H+ <=> S-Adenosylmethioninamine + CO2 (R00178, EC 4.1.1.50). Catalysed by S-adenosylmethionine decarboxylase: speD (BASU_2548).
3. S-Adenosylmethioninamine => 5'-Methylthioadenosine. S-Adenosylmethioninamine + Putrescine <=> 5'-Methylthioadenosine + Spermidine (R01920, EC 2.5.1.16). Catalysed by spermidine synthase: speE (BASU_3374).
4. 5'-Methylthioadenosine => 5-Methylthio-D-ribose. 5'-Methylthioadenosine + H2O <=> Adenine + 5-Methylthio-D-ribose (R01401, EC 3.2.2.9). Catalysed by adenosylhomocysteine nucleosidase: mtnN (BASU_2380).
5. 5-Methylthio-D-ribose => S-Methyl-5-thio-D-ribose 1-phosphate. ATP + 5-Methylthio-D-ribose <=> ADP + S-Methyl-5-thio-D-ribose 1-phosphate (R04143, EC 2.7.1.100). Catalysed by 5-methylthioribose kinase: mtnK (BASU_1291).
* Alternative to steps 4-5: 5'-Methylthioadenosine => S-Methyl-5-thio-D-ribose 1-phosphate. 5'-Methylthioadenosine + Orthophosphate <=> Adenine + S-Methyl-5-thio-D-ribose 1-phosphate (R01402, EC 2.4.2.28). Catalysed by purine-nucleoside/S-methyl-5'-thioadenosine phosphorylase / adenosine deaminase: ylmD (BASU_1476).
6. S-Methyl-5-thio-D-ribose 1-phosphate <=> S-Methyl-5-thio-D-ribulose 1-phosphate (R04420, EC 5.3.1.23). Catalysed by methylthioribose-1-phosphate isomerase: mtnA (BASU_1290).
7. S-Methyl-5-thio-D-ribulose 1-phosphate => 2,3-Diketo-5-methylthiopentyl-1-phosphate. S-Methyl-5-thio-D-ribulose 1-phosphate <=> 2,3-Diketo-5-methylthiopentyl-1-phosphate + H2O (R07392, EC 4.2.1.109). Catalysed by methylthioribulose-1-phosphate dehydratase: mtnB (BASU_1296).
8. 2,3-Diketo-5-methylthiopentyl-1-phosphate <=> 2-Hydroxy-3-keto-5-methylthiopentenyl-1-phosphate (R07393, EC 5.3.2.5). Catalysed by 2,3-diketo-5-methylthiopentyl-1-phosphate enolase: mtnW (BASU_1294).
9. 2-Hydroxy-3-keto-5-methylthiopentenyl-1-phosphate => 1,2-Dihydroxy-5-(methylthio)pent-1-en-3-one. 2-Hydroxy-3-keto-5-methylthiopentenyl-1-phosphate + H2O <=> 1,2-Dihydroxy-5-(methylthio)pent-1-en-3-one + Orthophosphate (R07394, EC 3.1.3.87). Catalysed by 2-hydroxy-3-keto-5-methylthiopentenyl-1-phosphate phosphatase: mtnX (BASU_1295).
10. 1,2-Dihydroxy-5-(methylthio)pent-1-en-3-one => 4-Methylthio-2-oxobutanoic acid. 1,2-Dihydroxy-5-(methylthio)pent-1-en-3-one + Oxygen <=> 4-Methylthio-2-oxobutanoic acid + Formate (R07364, EC 1.13.11.54). Catalysed by 1,2-dihydroxy-3-keto-5-methylthiopentene dioxygenase: mtnD (BASU_1297).
11. 4-Methylthio-2-oxobutanoic acid <=> L-Methionine. L-Glutamine + 4-Methylthio-2-oxobutanoic acid <=> 2-Oxoglutaramate + L-Methionine (R12507, EC 2.6.1.117). Catalysed by L-glutamine---4-(methylsulfanyl)-2-oxobutanoate aminotransferase: mtnE (BASU_1293).

Methionine biosynthesis, aspartate => homoserine => methionine (module M00017, complete in this genome):
1. L-Aspartate => 4-Phospho-L-aspartate. ATP + L-Aspartate <=> ADP + 4-Phospho-L-aspartate (R00480, EC 2.7.2.4). Catalysed by aspartate kinase: yclM (BASU_0361), dapG (BASU_1616), lysC (BASU_2497).
2. 4-Phospho-L-aspartate => L-Aspartate 4-semialdehyde. L-Aspartate 4-semialdehyde + Orthophosphate + NADP+ <=> 4-Phospho-L-aspartate + NADPH + H+ (R02291, EC 1.2.1.11). Catalysed by aspartate-semialdehyde dehydrogenase: asd (BASU_1615).
3. L-Aspartate 4-semialdehyde <=> L-Homoserine. L-Homoserine + NAD+ <=> L-Aspartate 4-semialdehyde + NADH + H+ (R01773, EC 1.1.1.3). Catalysed by homoserine dehydrogenase: hom (BASU_2858). Alternatively: L-Homoserine + NADP+ <=> L-Aspartate 4-semialdehyde + NADPH + H+ (R01775, EC 1.1.1.3). Catalysed by homoserine dehydrogenase: hom.
4. L-Homoserine <=> O-Succinyl-L-homoserine. Succinyl-CoA + L-Homoserine <=> CoA + O-Succinyl-L-homoserine (R01777, EC 2.3.1.46). Catalysed by homoserine O-succinyltransferase/O-acetyltransferase: metA (BASU_1936).
5. O-Succinyl-L-homoserine => L-Cystathionine. O-Succinyl-L-homoserine + L-Cysteine <=> L-Cystathionine + Succinate (R03260, EC 2.5.1.48). Catalysed by cystathionine gamma-synthase: metI (BASU_1132).
6. From the product of step 3: L-Homoserine => O-Phospho-L-homoserine. ATP + L-Homoserine <=> ADP + O-Phospho-L-homoserine (R01771, EC 2.7.1.39). Catalysed by homoserine kinase: thrB (BASU_2856).
7. O-Phospho-L-homoserine => L-Cystathionine. Reaction R13363. No gene is listed for this step.
8. L-Cystathionine => L-Homocysteine. L-Cystathionine + H2O <=> L-Homocysteine + Ammonia + Pyruvate (R01286, EC 4.4.1.13). Catalysed by cysteine-S-conjugate beta-lyase: metC (BASU_1133); cysteine-S-conjugate beta-lyase: patB (BASU_2774).
9. L-Homocysteine => L-Methionine. 5-Methyltetrahydrofolate + L-Homocysteine <=> Tetrahydrofolate + L-Methionine (R00946, EC 2.1.1.13). Catalysed by methionine synthase / methylenetetrahydrofolate reductase (NADH): samT (BASU_1041). Alternatively: 5-Methyltetrahydropteroyltri-L-glutamate + L-Homocysteine <=> Tetrahydropteroyltri-L-glutamate + L-Methionine (R04405, EC 2.1.1.14). Catalysed by 5-methyltetrahydropteroyltriglutamate--homocysteine methyltransferase: metE (BASU_1261).

Cysteine biosynthesis, methionine => cysteine (module M00609, complete in this genome):
1. L-Methionine => S-Adenosyl-L-methionine. Reaction R00177 (metK), as in step 1 of module M00034.
2. S-Adenosyl-L-methionine <=> S-Adenosyl-L-homocysteine (R10404, EC 2.1.1.-). Catalysed by putative AdoMet-dependent methyltransferase: yrrT (BASU_2381).
3. S-Adenosyl-L-homocysteine => S-Ribosyl-L-homocysteine. S-Adenosyl-L-homocysteine + H2O <=> S-Ribosyl-L-homocysteine + Adenine (R00194, EC 3.2.2.9). Catalysed by adenosylhomocysteine nucleosidase: mtnN.
4. S-Ribosyl-L-homocysteine => L-Homocysteine. S-Ribosyl-L-homocysteine <=> (S)-4,5-Dihydroxypentane-2,3-dione + L-Homocysteine (R01291, EC 4.4.1.21). Catalysed by S-ribosylhomocysteine lyase: luxS (BASU_2710).
5. L-Homocysteine => L-Cystathionine. O-Acetyl-L-serine + L-Homocysteine <=> L-Cystathionine + Acetate (R10305, EC 2.5.1.134). Catalysed by cystathionine beta-synthase (O-acetyl-L-serine): mccA (BASU_2379).
6. L-Cystathionine <=> L-Cysteine. L-Cystathionine + H2O <=> L-Cysteine + Ammonia + 2-Oxobutanoate (R01001, EC 4.4.1.1). Catalysed by cystathionine gamma-lyase / homocysteine desulfhydrase: mccB (BASU_2378).

Cysteine biosynthesis, serine => cysteine (module M00021, complete in this genome):
1. L-Serine <=> O-Acetyl-L-serine. L-Serine + Acetyl-CoA <=> O-Acetyl-L-serine + CoA (R00586, EC 2.3.1.30). Catalysed by serine O-acetyltransferase: cysE (BASU_0099).
2. O-Acetyl-L-serine + Hydrogen sulfide => L-Cysteine. O-Acetyl-L-serine + Hydrogen sulfide <=> L-Cysteine + Acetate (R00897, EC 2.5.1.47). Catalysed by cysteine synthase: cysK (BASU_0077), ytkP (BASU_2652).

Further reactions:
* 1,2-Dihydroxy-5-(methylthio)pent-1-en-3-one => 3-(Methylthio)propanoate. 1,2-Dihydroxy-5-(methylthio)pent-1-en-3-one + Oxygen <=> 3-(Methylthio)propanoate + Formate + CO (R07363, EC 1.13.11.53). Catalysed by 1,2-dihydroxy-3-keto-5-methylthiopentene dioxygenase: mtnD.
* L-Homocysteine => L-Methionine. S-Methyl-L-methionine + L-Homocysteine <=> 2 L-Methionine (R11063, EC 2.1.1.10). Catalysed by homocysteine S-methyltransferase: ybgG (BASU_0237).
* L-Homoserine => O-Acetyl-L-homoserine. Acetyl-CoA + L-Homoserine <=> CoA + O-Acetyl-L-homoserine (R01776, EC 2.3.1.31). Catalysed by homoserine O-succinyltransferase/O-acetyltransferase: metA.
* O-Acetyl-L-homoserine => L-Homocysteine. O-Acetyl-L-homoserine + Thiosulfate + Thioredoxin + H+ <=> L-Homocysteine + Sulfite + Thioredoxin disulfide + Acetate (R02026). Catalysed by cystathionine gamma-synthase: metI.
* O-Acetyl-L-homoserine => L-Cystathionine. O-Acetyl-L-homoserine + L-Cysteine <=> L-Cystathionine + Acetate (R03217, EC 2.5.1.48). Catalysed by cystathionine gamma-synthase: metI.
* O-Succinyl-L-homoserine => 2-Oxobutanoate. O-Succinyl-L-homoserine + H2O <=> 2-Oxobutanoate + Succinate + Ammonia (R00999, EC 2.5.1.48). Catalysed by cystathionine gamma-synthase: metI.
* 2-Oxobutanoate <=> (S)-2-Aminobutanoate. (S)-2-Aminobutanoate + 2-Oxoglutarate <=> 2-Oxobutanoate + L-Glutamate (R10991, EC 2.6.1.42). Catalysed by branched-chain amino acid aminotransferase: ilvE (BASU_0235), ilvK (BASU_3482).
* O-Succinyl-L-homoserine => L-Homocysteine. O-Succinyl-L-homoserine + Hydrogen sulfide <=> L-Homocysteine + Succinate (R01288, EC 2.5.1.48). Catalysed by cystathionine gamma-synthase: metI.
* L-Cysteine <=> Pyruvate. L-Cysteine + H2O <=> Hydrogen sulfide + Pyruvate + Ammonia (R00782, EC 4.4.1.1, 4.4.1.13). Catalysed by cysteine-S-conjugate beta-lyase: metC; cysteine-S-conjugate beta-lyase: patB; cystathionine gamma-lyase / homocysteine desulfhydrase: mccB.
* 3-Sulfino-L-alanine => 3-Sulfinylpyruvate. 3-Sulfino-L-alanine + 2-Oxoglutarate <=> 3-Sulfinylpyruvate + L-Glutamate (R02619, EC 2.6.1.1). Catalysed by aspartate aminotransferase: aspB (BASU_1980); aspartate aminotransferase: yhdR (BASU_0919).
* Mercaptopyruvate => 3-Mercaptolactate. 3-Mercaptolactate + NAD+ <=> Mercaptopyruvate + NADH + H+ (R03104, EC 1.1.1.27). Catalysed by L-lactate dehydrogenase: ldh (BASU_0286).
* L-Cysteine <=> Mercaptopyruvate. L-Cysteine + 2-Oxoglutarate <=> Mercaptopyruvate + Glutamate (R00896, EC 2.6.1.1). Catalysed by aspartate aminotransferase: aspB; aspartate aminotransferase: yhdR.
* L-Cysteate <=> 3-Sulfopyruvate. L-Cysteate + 2-Oxoglutarate <=> 3-Sulfopyruvate + L-Glutamate (R02433, EC 2.6.1.1). Catalysed by aspartate aminotransferase: aspB; aspartate aminotransferase: yhdR.
* L-Cysteine <=> D-Cysteine (R00903, EC 5.1.1.10). Catalysed by amino-acid racemase: racD (BASU_0421), racX (BASU_0502).
* L-Cystine => Thiocysteine. L-Cystine + H2O <=> Pyruvate + Ammonia + Thiocysteine (R02408, EC 4.4.1.1, 4.4.1.13). Catalysed by cysteine-S-conjugate beta-lyase: metC; cysteine-S-conjugate beta-lyase: patB; cystathionine gamma-lyase / homocysteine desulfhydrase: mccB.
* L-Serine => Dehydroalanine. L-Serine <=> Dehydroalanine + H2O (R00590, EC 4.3.1.17). Catalysed by L-serine dehydratase: sdaAB (BASU_1524), sdaAA (BASU_1525).
* O-Phospho-L-serine <=> 3-Phosphonooxypyruvate. O-Phospho-L-serine + 2-Oxoglutarate <=> 3-Phosphonooxypyruvate + L-Glutamate (R04173, EC 2.6.1.52). Catalysed by phosphoserine aminotransferase: serC (BASU_0965).
* 3-Phosphonooxypyruvate <=> 3-Phospho-D-glycerate. 3-Phospho-D-glycerate + NAD+ <=> 3-Phosphonooxypyruvate + NADH + H+ (R01513, EC 1.1.1.95). Catalysed by D-3-phosphoglycerate dehydrogenase / 2-oxoglutarate reductase: yoaD (BASU_1825), serA (BASU_2049).
* O-Phospho-L-serine => L-Cysteine. O-Phospho-L-serine + Hydrogen sulfide <=> L-Cysteine + Orthophosphate (R07274, EC 2.5.1.47). Catalysed by cysteine synthase: cysK, ytkP.
* L-Methionine S-oxide => L-Methionine. L-Methionine + Thioredoxin disulfide + H2O <=> L-Methionine S-oxide + Thioredoxin (R02025, EC 1.8.4.14). Catalysed by L-methionine (R)-S-oxide reductase: msrC (BASU_2604).
* (2R)-3-Sulfolactate <=> 3-Sulfopyruvate. (2R)-3-Sulfolactate + NAD+ <=> 3-Sulfopyruvate + NADH + H+ (R07136, EC 1.1.1.37). Catalysed by malate dehydrogenase: mdh (BASU_2560).

Compounds on the reference map, across all species:
S-Adenosyl-L-methionine; S-Adenosyl-L-homocysteine; Pyruvate; L-Alanine; L-Aspartate; Glutathione; Sulfate; L-Serine; L-Methionine; Sulfite; L-Cysteine; 2-Oxobutanoate; L-Homocysteine; 5'-Methylthioadenosine; 3-Phospho-D-glycerate; L-Homoserine; Hydrogen sulfide; Methanethiol; L-Aspartate 4-semialdehyde; L-Cystine; L-Cysteate; 3-Sulfino-L-alanine; D-Cysteine; Mercaptopyruvate; O-Acetyl-L-serine; O-Phospho-L-serine; O-Acetyl-L-homoserine; O-Phospho-L-homoserine; O-Succinyl-L-homoserine; S-Adenosylmethioninamine; 4-Methylthio-2-oxobutanoic acid; 1-Aminocyclopropane-1-carboxylate; L-Homocystine; Thiocysteine; Dehydroalanine; L-Cystathionine; (S)-2-Aminobutanoate; L-Methionine S-oxide; 4-Phospho-L-aspartate; 5-Methylthio-D-ribose; N-Formylmethionine; 3-Phosphonooxypyruvate; S-Inosyl-L-homocysteine; S-Ribosyl-L-homocysteine; S-Methyl-5-thio-D-ribose 1-phosphate; S-Methyl-5-thio-D-ribulose 1-phosphate; Nicotianamine; Aminoacyl-L-methionine; S-Glutathionyl-L-cysteine; 3-Sulfinylpyruvate; 3-Sulfopyruvate; 3-Mercaptolactate; S-Sulfo-L-cysteine; Ethylene; 3-(Methylthio)propanoate; Sulfur dioxide; 1-Deoxy-D-xylulose 5-phosphate; HSO3-; (S)-3-Sulfolactate; (2R)-3-Sulfolactate; 1,2-Dihydroxy-5-(methylthio)pent-1-en-3-one; 2,3-Diketo-5-methylthiopentyl-1-phosphate; 2-Hydroxy-3-keto-5-methylthiopentenyl-1-phosphate; N-Acyl-L-homoserine lactone; 5'-S-Methyl-5'-thioinosine; gamma-L-Glutamyl-L-2-aminobutyrate; Ophthalmate; S-Methyl-1-thio-D-xylulose 5-phosphate

Modules complete in this genome:
* Cysteine biosynthesis, serine => cysteine (M00021)
* Methionine salvage pathway (M00034)
* Methionine biosynthesis, aspartate => homoserine => methionine (M00017)
* Cysteine biosynthesis, methionine => cysteine (M00609)

Related pathways:
* Glycolysis / Gluconeogenesis; Alanine, aspartate and glutamate metabolism; Glycine, serine and threonine metabolism; Valine, leucine and isoleucine biosynthesis; Taurine and hypotaurine metabolism; Glutathione metabolism; Pyruvate metabolism; Propanoate metabolism; Pantothenate and CoA biosynthesis; Terpenoid backbone biosynthesis; Sulfur metabolism
